# Metabolic pathways - Streptomyces malaysiensis subsp. malaysiensis CGMCC0516 (part 5 of 10)
KEGG pathway sauo01100
Organism: Streptomyces malaysiensis subsp. malaysiensis CGMCC0516 (Prokaryotes > Bacteria > Actinomycetota > Streptomyces)
The steps and any description are KEGG's general ones. This genome's genes are matched to them by orthology.
Only part of this genome's gene assignments is listed here.

## Pimeloyl-ACP biosynthesis, BioC-BioH pathway, malonyl-ACP => pimeloyl-ACP (module M00572, partly present)
(4) 3-Hydroxyglutaryl-[acp] methyl ester <=> Enoylglutaryl-[acp] methyl ester. 3-Hydroxyglutaryl-[acp] methyl ester <=> Enoylglutaryl-[acp] methyl ester + H2O (R10117, EC 4.2.1.59). Catalysed by 3-hydroxyacyl-[acyl-carrier-protein] dehydratase: BV401_18155, BV401_18160, BV401_32955, BV401_32960.
(5) Enoylglutaryl-[acp] methyl ester <=> Glutaryl-[acp] methyl ester. Reaction R10118.
(6) Glutaryl-[acp] methyl ester <=> 3-Ketopimeloyl-[acp] methyl ester. Glutaryl-[acp] methyl ester + Malonyl-[acyl-carrier protein] <=> 3-Ketopimeloyl-[acp] methyl ester + CO2 + Acyl-carrier protein (R10119, EC 2.3.1.179). Catalysed by 3-oxoacyl-[acyl-carrier-protein] synthase II: BV401_15300, BV401_18175, BV401_18200, BV401_18205, BV401_18215, BV401_18220, BV401_18225, BV401_32920, BV401_32930.
(7) 3-Ketopimeloyl-[acp] methyl ester <=> 3-Hydroxypimeloyl-[acp] methyl ester. 3-Ketopimeloyl-[acp] methyl ester + NADPH + H+ <=> 3-Hydroxypimeloyl-[acp] methyl ester + NADP+ (R10120, EC 1.1.1.100). Catalysed by 3-oxoacyl-[acyl-carrier protein] reductase: BV401_00610, BV401_02785, BV401_05490, BV401_06540, BV401_06990, BV401_09875, BV401_12295, BV401_12430, BV401_17100, BV401_17475, BV401_17990, BV401_18150, BV401_27220, BV401_32965, BV401_39375.
(8) 3-Hydroxypimeloyl-[acp] methyl ester <=> Enoylpimeloyl-[acp] methyl ester. 3-Hydroxypimeloyl-[acp] methyl ester <=> Enoylpimeloyl-[acp] methyl ester + H2O (R10121, EC 4.2.1.59). Catalysed by 3-hydroxyacyl-[acyl-carrier-protein] dehydratase: BV401_18155, BV401_18160, BV401_32955, BV401_32960.
(9) Enoylpimeloyl-[acp] methyl ester <=> Pimeloyl-[acyl-carrier protein] methyl ester. Reaction R10122.
(10) Pimeloyl-[acyl-carrier protein] methyl ester <=> Pimeloyl-[acyl-carrier protein]. Reaction R09725.

## Thiamine biosynthesis, prokaryotes, AIR (+ DXP/glycine) => TMP/TPP (module M00895, partly present)
(1) Sulfur-carrier protein <=> Adenylyl-[sulfur-carrier protein]. Reaction R07459.
(2) Adenylyl-[sulfur-carrier protein] <=> Thiocarboxy-[sulfur-carrier protein]. Reaction R07461.
(3) New starting compound: Glycine <=> Iminoglycine. Glycine + Oxygen <=> Iminoglycine + Hydrogen peroxide (R07463, EC 1.4.3.19). Catalysed by glycine oxidase: BV401_13675.
(4) 1-Deoxy-D-xylulose 5-phosphate + Iminoglycine + Thiocarboxy-[sulfur-carrier protein] <=> 2-[(2R,5Z)-2-Carboxy-4-methylthiazol-5(2H)-ylidene]ethyl phosphate. 1-Deoxy-D-xylulose 5-phosphate + Iminoglycine + Thiocarboxy-[sulfur-carrier protein] <=> 2-[(2R,5Z)-2-Carboxy-4-methylthiazol-5(2H)-ylidene]ethyl phosphate + Sulfur-carrier protein + 2 H2O (R10247, EC 2.8.1.10). Catalysed by thiazole synthase: BV401_13685.
(5) 2-[(2R,5Z)-2-Carboxy-4-methylthiazol-5(2H)-ylidene]ethyl phosphate <=> 2-(2-Carboxy-4-methylthiazol-5-yl)ethyl phosphate. Reaction R09977.
(6) New starting compound: Aminoimidazole ribotide <=> 4-Amino-2-methyl-5-(phosphooxymethyl)pyrimidine. Aminoimidazole ribotide + S-Adenosyl-L-methionine <=> 4-Amino-2-methyl-5-(phosphooxymethyl)pyrimidine + 5'-Deoxyadenosine + L-Methionine + Formate + CO (R03472, EC 4.1.99.17). Catalysed by phosphomethylpyrimidine synthase: BV401_22830.
(7) 4-Amino-2-methyl-5-(phosphooxymethyl)pyrimidine <=> 4-Amino-5-hydroxymethyl-2-methylpyrimidine diphosphate. ATP + 4-Amino-2-methyl-5-(phosphooxymethyl)pyrimidine <=> ADP + 4-Amino-5-hydroxymethyl-2-methylpyrimidine diphosphate (R04509, EC 2.7.4.7). Catalysed by hydroxymethylpyrimidine/phosphomethylpyrimidine kinase: BV401_31520.
(8) 4-Amino-5-hydroxymethyl-2-methylpyrimidine diphosphate + 2-(2-Carboxy-4-methylthiazol-5-yl)ethyl phosphate <=> Thiamin monophosphate. 4-Amino-5-hydroxymethyl-2-methylpyrimidine diphosphate + 2-(2-Carboxy-4-methylthiazol-5-yl)ethyl phosphate <=> Thiamin monophosphate + Diphosphate + CO2 (R10712, EC 2.5.1.3). Catalysed by thiamine-phosphate pyrophosphorylase: BV401_13660.
(9) Thiamin monophosphate <=> Thiamin diphosphate. ATP + Thiamin monophosphate <=> ADP + Thiamin diphosphate (R00617, EC 2.7.4.16). Catalysed by thiamine-monophosphate kinase: BV401_31515.

## Pantothenate biosynthesis, valine/L-aspartate => pantothenate (module M00119, partly present)
(1) L-Valine <=> 3-Methyl-2-oxobutanoic acid. Reaction R01214 (BV401_31350, BV401_36280), as in step 5 of module M00019.
(2) 3-Methyl-2-oxobutanoic acid <=> 2-Dehydropantoate. 5,10-Methylenetetrahydrofolate + 3-Methyl-2-oxobutanoic acid + H2O <=> Tetrahydrofolate + 2-Dehydropantoate (R01226, EC 2.1.2.11). Catalysed by 3-methyl-2-oxobutanoate hydroxymethyltransferase: BV401_14310.
(3) 2-Dehydropantoate <=> (R)-Pantoate. (R)-Pantoate + NADP+ <=> 2-Dehydropantoate + NADPH + H+ (R02472, EC 1.1.1.169). Catalysed by 2-dehydropantoate 2-reductase: BV401_02430, BV401_34725, BV401_39700.
(4) New starting compound: L-Aspartate <=> beta-Alanine. L-Aspartate <=> beta-Alanine + CO2 (R00489, EC 4.1.1.15). Catalysed by glutamate decarboxylase: BV401_21425.
(5) (R)-Pantoate + beta-Alanine <=> Pantothenate. ATP + (R)-Pantoate + beta-Alanine <=> AMP + Diphosphate + Pantothenate (R02473, EC 6.3.2.1). Catalysed by pantoate--beta-alanine ligase: BV401_21260.

## Trans-cinnamate degradation, trans-cinnamate => acetyl-CoA (module M00545, partly present)
(1) trans-Cinnamate <=> cis-3-(3-Carboxyethenyl)-3,5-cyclohexadiene-1,2-diol. trans-Cinnamate + Oxygen + NADH + H+ <=> cis-3-(3-Carboxyethenyl)-3,5-cyclohexadiene-1,2-diol + NAD+ (R06783, EC 1.14.12.19). Catalysed by 3-phenylpropionate/trans-cinnamate dioxygenase ferredoxin reductase component: BV401_00895, BV401_07275, BV401_13670, BV401_15760; 3-phenylpropionate/trans-cinnamate dioxygenase ferredoxin component: BV401_07280, BV401_12815.
(2) cis-3-(3-Carboxyethenyl)-3,5-cyclohexadiene-1,2-diol <=> trans-2,3-Dihydroxycinnamate. Reaction R06785.
(3) From the substrate of step 1: trans-Cinnamate <=> trans-3-Hydroxycinnamate. Reaction R06781.
(4) trans-3-Hydroxycinnamate <=> trans-2,3-Dihydroxycinnamate. trans-3-Hydroxycinnamate + Oxygen + NADH + H+ <=> trans-2,3-Dihydroxycinnamate + H2O + NAD+ (R06787, EC 1.14.13.127). Catalysed by 3-(3-hydroxy-phenyl)propionate hydroxylase: BV401_08640, BV401_32355.
(5) trans-2,3-Dihydroxycinnamate <=> 2-Hydroxy-6-ketononatrienedioate. Reaction R06788.
(6) 2-Hydroxy-6-ketononatrienedioate <=> 2-Hydroxy-2,4-pentadienoate. Reaction R06789.
(7) 2-Hydroxy-2,4-pentadienoate <=> 4-Hydroxy-2-oxopentanoate. 2-Hydroxy-2,4-pentadienoate + H2O <=> 4-Hydroxy-2-oxopentanoate (R02601, EC 4.2.1.80). Catalysed by 2-keto-4-pentenoate hydratase: BV401_08730, BV401_37140.
(8) 4-Hydroxy-2-oxopentanoate <=> Acetaldehyde. Acetaldehyde + Pyruvate <=> 4-Hydroxy-2-oxopentanoate (R00750, EC 4.1.3.39). Catalysed by 4-hydroxy 2-oxovalerate aldolase: BV401_37150.
(9) Acetaldehyde <=> Acetyl-CoA. Acetaldehyde + CoA + NAD+ <=> Acetyl-CoA + NADH + H+ (R00228, EC 1.2.1.10). Catalysed by acetaldehyde dehydrogenase: BV401_37145.

## Betaine degradation, bacteria, betaine => pyruvate (module M00975, partly present)
(1) Betaine <=> N,N-Dimethylglycine. Reaction R13016.
(2) N,N-Dimethylglycine <=> Sarcosine. N,N-Dimethylglycine + Tetrahydrofolate + Oxygen <=> Sarcosine + 5,10-Methylenetetrahydrofolate + Hydrogen peroxide (R01564, EC 1.5.3.10). Catalysed by dimethylglycine oxidase: BV401_07295.
(3) Sarcosine <=> Glycine. Sarcosine + H2O + Oxygen <=> Glycine + Formaldehyde + Hydrogen peroxide (R00610, EC 1.5.3.1). Catalysed by sarcosine oxidase, subunit alpha: BV401_03730; sarcosine oxidase, subunit beta: BV401_03720; sarcosine oxidase, subunit delta: BV401_03725; sarcosine oxidase, subunit gamma: BV401_03735. Alternatively: Sarcosine + Tetrahydrofolate + Oxygen <=> Glycine + 5,10-Methylenetetrahydrofolate + Hydrogen peroxide (R12967, EC 1.5.3.24). Catalysed by sarcosine oxidase, subunit alpha: BV401_03730; sarcosine oxidase, subunit beta: BV401_03720; sarcosine oxidase, subunit delta: BV401_03725; sarcosine oxidase, subunit gamma: BV401_03735.
(4) Glycine <=> L-Serine. 5,10-Methylenetetrahydrofolate + Glycine + H2O <=> Tetrahydrofolate + L-Serine (R00945, EC 2.1.2.1). Catalysed by glycine hydroxymethyltransferase: BV401_03715, glyA (BV401_20065), BV401_30375, BV401_31065.
(5) L-Serine <=> Pyruvate. L-Serine <=> Pyruvate + Ammonia (R00220, EC 4.3.1.17, 4.3.1.19). Catalysed by L-serine dehydratase: BV401_27080, BV401_31060; threonine dehydratase: BV401_03685, BV401_04765, BV401_08805, BV401_27925.

## NAD biosynthesis, tryptophan => quinolinate => NAD (module M00912, partly present)
(1) L-Tryptophan <=> L-Formylkynurenine. L-Tryptophan + Oxygen <=> L-Formylkynurenine (R00678, EC 1.13.11.11). Catalysed by tryptophan 2,3-dioxygenase: BV401_24280.
(2) L-Formylkynurenine <=> L-Kynurenine. Reaction R01959.
(3) L-Kynurenine <=> 3-Hydroxy-L-kynurenine. Reaction R01960.
(4) 3-Hydroxy-L-kynurenine <=> 3-Hydroxyanthranilate. 3-Hydroxy-L-kynurenine + H2O <=> 3-Hydroxyanthranilate + L-Alanine (R02668, EC 3.7.1.3). Catalysed by kynureninase: BV401_24285.
(5) 3-Hydroxyanthranilate <=> 2-Amino-3-carboxymuconate semialdehyde. Reaction R02665.
(6) 2-Amino-3-carboxymuconate semialdehyde <=> Quinolinate. Quinolinate + H2O <=> 2-Amino-3-carboxymuconate semialdehyde (R04293). Non-enzymatic.
(7) Quinolinate <=> Nicotinate D-ribonucleotide. Reaction R03348 (BV401_21250), as in step 3 of module M00115.
(8) Nicotinate D-ribonucleotide <=> Deamino-NAD+. Reaction R03005 (BV401_16465), as in step 4 of module M00115.
(9) Deamino-NAD+ <=> NAD+. Reaction R00257 (BV401_14280), as in step 5 of module M00115.

## Menaquinone biosynthesis, futalosine pathway (module M00930, partly present)
(1) Chorismate <=> 3-[(1-Carboxyvinyl)oxy]benzoate. Chorismate <=> 3-[(1-Carboxyvinyl)oxy]benzoate + H2O (R10666, EC 4.2.1.151). Catalysed by chorismate dehydratase: BV401_25605.
(2) 3-[(1-Carboxyvinyl)oxy]benzoate <=> 6-Amino-6-deoxyfutalosine. S-Adenosyl-L-methionine + 3-[(1-Carboxyvinyl)oxy]benzoate + H2O <=> 6-Amino-6-deoxyfutalosine + L-Methionine + HCO3- (R10667, EC 2.5.1.120). Catalysed by aminodeoxyfutalosine synthase: BV401_25545.
(3) 6-Amino-6-deoxyfutalosine <=> Futalosine. 6-Amino-6-deoxyfutalosine + H2O <=> Futalosine + Ammonia (R10695, EC 3.5.4.40). Catalysed by aminodeoxyfutalosine deaminase: BV401_31865.
(4) Futalosine <=> Dehypoxanthine futalosine. Futalosine + H2O <=> Dehypoxanthine futalosine + Hypoxanthine (R08587, EC 3.2.2.26). Catalysed by futalosine hydrolase: BV401_20650.
(5) Dehypoxanthine futalosine <=> Cyclic dehypoxanthine futalosine. Dehypoxanthine futalosine + S-Adenosyl-L-methionine <=> Cyclic dehypoxanthine futalosine + 5'-Deoxyadenosine + L-Methionine (R08588, EC 1.21.98.1). Catalysed by cyclic dehypoxanthinyl futalosine synthase: BV401_25615.
(6) Cyclic dehypoxanthine futalosine <=> 1,4-Dihydroxy-6-naphthoate. Reaction R08589.

## Pyrimidine degradation, uracil => beta-alanine, thymine => 3-aminoisobutanoate (module M00046, partly present)
(1) Uracil <=> 5,6-Dihydrouracil. Reaction R00978 or R00977.
(2) 5,6-Dihydrouracil <=> 3-Ureidopropionate. 5,6-Dihydrouracil + H2O <=> 3-Ureidopropionate (R02269, EC 3.5.2.2). Catalysed by dihydropyrimidinase: BV401_34175.
(3) 3-Ureidopropionate <=> beta-Alanine. 3-Ureidopropionate + H2O <=> beta-Alanine + CO2 + Ammonia (R00905, EC 3.5.1.6). Catalysed by beta-ureidopropionase: BV401_34165; beta-ureidopropionase / N-carbamoyl-L-amino-acid hydrolase: BV401_19350.
(4) New starting compound: Thymine <=> (R)-5,6-Dihydrothymine. Reaction R01415 or R11026.
(5) (R)-5,6-Dihydrothymine <=> (R)-3-Ureidoisobutyrate. (R)-5,6-Dihydrothymine + H2O <=> (R)-3-Ureidoisobutyrate (R03055, EC 3.5.2.2). Catalysed by dihydropyrimidinase: BV401_34175.
(6) (R)-3-Ureidoisobutyrate <=> (R)-3-Amino-2-methylpropanoate. (R)-3-Ureidoisobutyrate + H2O <=> (R)-3-Amino-2-methylpropanoate + CO2 + Ammonia (R04666, EC 3.5.1.6). Catalysed by beta-ureidopropionase: BV401_34165; beta-ureidopropionase / N-carbamoyl-L-amino-acid hydrolase: BV401_19350.

## Glucuronate degradation, glucuronate => pyruvate + glyceraldehyde-3P (module M00061, partly present)
(1) D-Glucuronate <=> D-Fructuronate. Reaction R01482.
(2) D-Fructuronate <=> D-Mannonate. D-Mannonate + NAD+ <=> D-Fructuronate + NADH + H+ (R02454, EC 1.1.1.57). Catalysed by fructuronate reductase: BV401_40225.
(3) D-Mannonate <=> 2-Dehydro-3-deoxy-D-gluconate. D-Mannonate <=> 2-Dehydro-3-deoxy-D-gluconate + H2O (R05606, EC 4.2.1.8). Catalysed by mannonate dehydratase: BV401_08445, BV401_09755, BV401_40230.
(4) 2-Dehydro-3-deoxy-D-gluconate <=> 2-Dehydro-3-deoxy-6-phospho-D-gluconate. ATP + 2-Dehydro-3-deoxy-D-gluconate <=> ADP + 2-Dehydro-3-deoxy-6-phospho-D-gluconate (R01541, EC 2.7.1.45). Catalysed by 2-dehydro-3-deoxygluconokinase: BV401_28050, BV401_33160, BV401_34010.
(5) 2-Dehydro-3-deoxy-6-phospho-D-gluconate <=> Pyruvate + D-Glyceraldehyde 3-phosphate. 2-Dehydro-3-deoxy-6-phospho-D-gluconate <=> D-Glyceraldehyde 3-phosphate + Pyruvate (R05605, EC 4.1.2.14). Catalysed by 2-dehydro-3-deoxyphosphogluconate aldolase / (4S)-4-hydroxy-2-oxoglutarate aldolase: BV401_14670, BV401_33170, BV401_34015.

## Tyrosine degradation, tyrosine => homogentisate (module M00044, partly present)
(1) L-Tyrosine <=> 3-(4-Hydroxyphenyl)pyruvate. L-Tyrosine + 2-Oxoglutarate <=> 3-(4-Hydroxyphenyl)pyruvate + L-Glutamate (R00734, EC 2.6.1.1, 2.6.1.9). Catalysed by aspartate aminotransferase: BV401_01995, BV401_25950, BV401_34450; histidinol-phosphate aminotransferase: BV401_01175, BV401_03755, BV401_04860, BV401_12560, BV401_13405, BV401_22805.
(2) 3-(4-Hydroxyphenyl)pyruvate <=> Homogentisate. 3-(4-Hydroxyphenyl)pyruvate + Oxygen <=> Homogentisate + CO2 (R02521, EC 1.13.11.27). Catalysed by 4-hydroxyphenylpyruvate dioxygenase: BV401_18625.
(3) Homogentisate <=> 4-Maleylacetoacetate. Homogentisate + Oxygen <=> 4-Maleylacetoacetate (R02519, EC 1.13.11.5). Catalysed by homogentisate 1,2-dioxygenase: BV401_11640.
(4) 4-Maleylacetoacetate <=> 4-Fumarylacetoacetate. Reaction R03181.
(5) 4-Fumarylacetoacetate <=> Acetoacetate + Fumarate. Acetoacetate + Fumarate <=> 4-Fumarylacetoacetate + H2O (R01364, EC 3.7.1.2). Catalysed by fumarylacetoacetase: BV401_25725.

## Nicotinate degradation, nicotinate => fumarate (module M00622, partly present)
(1) Nicotinate <=> 6-Hydroxynicotinate. Reaction R09473.
(2) 6-Hydroxynicotinate <=> 2,5-Dihydroxypyridine. Reaction R08764.
(3) 2,5-Dihydroxypyridine <=> N-Formylmaleamic acid. 2,5-Dihydroxypyridine + Oxygen <=> N-Formylmaleamic acid (R09125, EC 1.13.11.9). Catalysed by 2,5-dihydroxypyridine 5,6-dioxygenase: BV401_06895.
(4) N-Formylmaleamic acid <=> Maleamate. N-Formylmaleamic acid + H2O <=> Maleamate + Formate (R09126, EC 3.5.1.106). Catalysed by N-formylmaleamate deformylase: BV401_06935.
(5) Maleamate <=> Maleic acid. Maleic acid + Ammonia <=> Maleamate + H2O (R03540, EC 3.5.1.107). Catalysed by maleamate amidohydrolase: BV401_06930.
(6) Maleic acid <=> Fumarate (R01087, EC 5.2.1.1). Catalysed by maleate isomerase: BV401_06940, BV401_18065.

## Trehalose biosynthesis, D-glucose-1P => trehalose (module M00565, partly present)
(1) D-Glucose 1-phosphate <=> ADP-glucose. Reaction R00948.
(2) ADP-glucose <=> Amylose. Reaction R02421.
(3) Amylose <=> Starch (R02110, EC 2.4.1.18). Catalysed by 1,4-alpha-glucan branching enzyme: BV401_30805.
(4) Starch <=> Maltodextrin. Starch + n H2O <=> (n+1) Maltodextrin (R11261, EC 3.2.1.68). Catalysed by isoamylase: BV401_30955, BV401_33560.
(5) Maltodextrin <=> 1-alpha-D-[(1->4)-alpha-D-Glucosyl](n-1)-alpha-D-glucopyranoside (R01824, EC 5.4.99.15). Catalysed by (1->4)-alpha-D-glucan 1-alpha-D-glucosylmutase: BV401_33555.
(6) 1-alpha-D-[(1->4)-alpha-D-Glucosyl](n-1)-alpha-D-glucopyranoside <=> alpha,alpha-Trehalose. 1-alpha-D-[(1->4)-alpha-D-Glucosyl](n-1)-alpha-D-glucopyranoside + H2O <=> alpha,alpha-Trehalose + Maltodextrin (R11256, EC 3.2.1.141). Catalysed by maltooligosyltrehalose trehalohydrolase: BV401_33540.

## Fatty acid biosynthesis, initiation (module M00082, partly present)
(1) Acetyl-CoA <=> Malonyl-CoA. ATP + Acetyl-CoA + HCO3- <=> ADP + Orthophosphate + Malonyl-CoA (R00742, EC 6.4.1.2). Catalysed by acetyl-CoA/propionyl-CoA/long-chain acyl-CoA carboxylase, biotin carboxylase, biotin carboxyl carrier protein: BV401_10285, BV401_18135, BV401_19675.
(2) Malonyl-CoA <=> Malonyl-[acyl-carrier protein]. Malonyl-CoA + Acyl-carrier protein <=> CoA + Malonyl-[acyl-carrier protein] (R01626, EC 2.3.1.39). Catalysed by [acyl-carrier-protein] S-malonyltransferase: BV401_00065, BV401_01015, BV401_05360, BV401_06385, BV401_15285, BV401_17080, BV401_18170.
(3) From the substrate of step 1: Acetyl-CoA <=> Acetyl-[acyl-carrier protein]. Reaction R01624.
(4) Acetyl-[acyl-carrier protein] + Malonyl-[acyl-carrier protein] <=> Acetoacetyl-[acp]. Reaction R04355 (BV401_15300, BV401_18175, BV401_18200, BV401_18205, BV401_18215, BV401_18220, BV401_18225, BV401_32920, BV401_32930), as in step 1 of module M00083.
- Alternative to steps 3-4: Acetyl-CoA + Malonyl-[acyl-carrier protein] <=> Acetoacetyl-[acp]. Acetyl-CoA + Malonyl-[acyl-carrier protein] <=> Acetoacetyl-[acp] + CoA + CO2 (R10707, EC 2.3.1.180). Catalysed by 3-oxoacyl-[acyl-carrier-protein] synthase III: BV401_09645, BV401_15290, BV401_29905, BV401_33060.

## Molybdenum cofactor biosynthesis, GTP => molybdenum cofactor (module M00880, partly present)
(1) GTP <=> (8S)-3',8-Cyclo-7,8-dihydroguanosine 5'-triphosphate. GTP + S-Adenosyl-L-methionine + Reduced acceptor <=> (8S)-3',8-Cyclo-7,8-dihydroguanosine 5'-triphosphate + 5'-Deoxyadenosine + L-Methionine + Acceptor (R09394, EC 4.1.99.22). Catalysed by GTP 3',8-cyclase: BV401_12370.
(2) (8S)-3',8-Cyclo-7,8-dihydroguanosine 5'-triphosphate <=> Precursor Z. (8S)-3',8-Cyclo-7,8-dihydroguanosine 5'-triphosphate + H2O <=> Precursor Z + Diphosphate (R11372, EC 4.6.1.17). Catalysed by cyclic pyranopterin monophosphate synthase: BV401_27305.
(3) Precursor Z <=> Molybdopterin. Precursor Z + 2 Thiocarboxy-[sulfur-carrier protein] <=> Molybdopterin + 2 Sulfur-carrier protein (R09395, EC 2.8.1.12). Catalysed by molybdopterin synthase catalytic subunit: BV401_29585.
(4) Molybdopterin <=> Adenylated molybdopterin. Reaction R09726.
(5) Adenylated molybdopterin <=> Molybdoenzyme molybdenum cofactor. Adenylated molybdopterin + Molybdate <=> Molybdoenzyme molybdenum cofactor + AMP + H2O (R09735, EC 2.10.1.1). Catalysed by molybdopterin molybdotransferase: BV401_27300.

## Ergothioneine biosynthesis, bacteria, histidine => ergothioneine (module M01062, partly present)
(1) L-Glutamate + L-Cysteine <=> gamma-L-Glutamyl-L-cysteine. ATP + L-Glutamate + L-Cysteine <=> ADP + Orthophosphate + gamma-L-Glutamyl-L-cysteine (R00894, EC 6.3.2.2). Catalysed by glutamate---cysteine ligase: BV401_40785.
(2) New starting compound: L-Histidine <=> Hercynine. L-Histidine + 3 S-Adenosyl-L-methionine + H+ <=> Hercynine + 3 S-Adenosyl-L-homocysteine (R01169, EC 2.1.1.44). Catalysed by L-histidine Nalpha-methyltransferase: BV401_40770.
(3) gamma-L-Glutamyl-L-cysteine + Hercynine <=> gamma-L-Glutamyl-S-(hercyn-2-yl)-L-cysteine S-oxide. Hercynine + gamma-L-Glutamyl-L-cysteine + Oxygen <=> gamma-L-Glutamyl-S-(hercyn-2-yl)-L-cysteine S-oxide + H2O (R11013, EC 1.14.99.50). Catalysed by gamma-glutamyl hercynylcysteine S-oxide synthase: BV401_40780.
(4) gamma-L-Glutamyl-S-(hercyn-2-yl)-L-cysteine S-oxide <=> S-(Hercyn-2-yl)-L-cysteine S-oxide. gamma-L-Glutamyl-S-(hercyn-2-yl)-L-cysteine S-oxide + H2O <=> S-(Hercyn-2-yl)-L-cysteine S-oxide + L-Glutamate (R11021, EC 3.5.1.118). Catalysed by gamma-glutamyl hercynylcysteine S-oxide hydrolase: BV401_40775.
(5) S-(Hercyn-2-yl)-L-cysteine S-oxide <=> Ergothioneine. Reaction R11023.

## Phenylalanine biosynthesis, chorismate => phenylpyruvate => phenylalanine (module M00024, partly present)
(1) Chorismate <=> Prephenate (R01715, EC 5.4.99.5). Catalysed by chorismate mutase: BV401_13220; chorismate mutase: BV401_07475, BV401_20340; chorismate mutase: BV401_12040.
(2) Prephenate <=> Phenylpyruvate. Prephenate <=> Phenylpyruvate + H2O + CO2 (R01373, EC 4.2.1.51, 4.2.1.91). Catalysed by cyclohexadienyl dehydratase: BV401_34020; prephenate dehydratase: BV401_22690.
(3) Phenylpyruvate <=> L-Phenylalanine. L-Phenylalanine + 2-Oxoglutarate <=> Phenylpyruvate + L-Glutamate (R00694, EC 2.6.1.1, 2.6.1.9). Catalysed by aspartate aminotransferase: BV401_01995, BV401_25950, BV401_34450; histidinol-phosphate aminotransferase: BV401_01175, BV401_03755, BV401_04860, BV401_12560, BV401_13405, BV401_22805.

## C1-unit interconversion, prokaryotes (module M00140, partly present)
(1) Tetrahydrofolate <=> 5,10-Methylenetetrahydrofolate. Reaction R00945 (BV401_03715, glyA, BV401_30375, BV401_31065), as in step 4 of module M00975.
(2) 5,10-Methylenetetrahydrofolate <=> 5,10-Methenyltetrahydrofolate. 5,10-Methylenetetrahydrofolate + NADP+ <=> 5,10-Methenyltetrahydrofolate + NADPH (R01220, EC 1.5.1.5). Catalysed by methylenetetrahydrofolate dehydrogenase (NADP+) / methenyltetrahydrofolate cyclohydrolase: BV401_03140, BV401_20160.
(3) 5,10-Methenyltetrahydrofolate <=> 10-Formyltetrahydrofolate. 5,10-Methenyltetrahydrofolate + H2O <=> 10-Formyltetrahydrofolate + H+ (R01655, EC 3.5.4.9). Catalysed by methylenetetrahydrofolate dehydrogenase (NADP+) / methenyltetrahydrofolate cyclohydrolase: BV401_03140, BV401_20160; methenyltetrahydrofolate cyclohydrolase: BV401_03130.
(4) 10-Formyltetrahydrofolate <=> Tetrahydrofolate. Reaction R00943.

## Histidine degradation, histidine => N-formiminoglutamate => glutamate (module M00045, partly present)
(1) L-Histidine <=> Urocanate. L-Histidine <=> Urocanate + Ammonia (R01168, EC 4.3.1.3). Catalysed by histidine ammonia-lyase: BV401_19395, BV401_19625.
(2) Urocanate <=> 4-Imidazolone-5-propanoate. 4-Imidazolone-5-propanoate <=> Urocanate + H2O (R02914, EC 4.2.1.49). Catalysed by urocanate hydratase: BV401_19355.
(3) 4-Imidazolone-5-propanoate <=> N-Formimino-L-glutamate. 4-Imidazolone-5-propanoate + H2O <=> N-Formimino-L-glutamate (R02288, EC 3.5.2.7). Catalysed by imidazolonepropionase: BV401_19340.
(4) N-Formimino-L-glutamate <=> N-Formyl-L-glutamate. Reaction R02286.
(5) N-Formyl-L-glutamate <=> L-Glutamate. Reaction R00525.

## Isoleucine biosynthesis, pyruvate => 2-oxobutanoate (module M00535, partly present)
(1) Pyruvate <=> (R)-2-Methylmalate. Reaction R07399.
(2) (R)-2-Methylmalate <=> 2-Methylmaleate. (R)-2-Methylmalate <=> 2-Methylmaleate + H2O (R03896, EC 4.2.1.35). Catalysed by 3-isopropylmalate/(R)-2-methylmalate dehydratase large subunit: BV401_21660, BV401_21665, BV401_28715, BV401_31465; 3-isopropylmalate/(R)-2-methylmalate dehydratase small subunit: BV401_21655, BV401_21670, BV401_28720, BV401_31470.
(3) 2-Methylmaleate <=> D-erythro-3-Methylmalate. 2-Methylmaleate + H2O <=> D-erythro-3-Methylmalate (R03898, EC 4.2.1.35). Catalysed by 3-isopropylmalate/(R)-2-methylmalate dehydratase large subunit: BV401_21660, BV401_21665, BV401_28715, BV401_31465; 3-isopropylmalate/(R)-2-methylmalate dehydratase small subunit: BV401_21655, BV401_21670, BV401_28720, BV401_31470.
(4) D-erythro-3-Methylmalate <=> 2-Oxobutanoate. 2-Oxobutanoate + CO2 + NADH + H+ <=> D-erythro-3-Methylmalate + NAD+ (R00994, EC 1.1.1.85). Catalysed by 3-isopropylmalate dehydrogenase: BV401_31345.

## Keratan sulfate degradation (module M00079, partly present)
(1) Keratan sulfate <=> (Gal)2 (GlcNAc)2 (S)3. Reaction R07805.
(2) (Gal)2 (GlcNAc)2 (S)3 <=> (Gal)2 (GlcNAc)2 (S)2. Reaction R07806.
(3) (Gal)2 (GlcNAc)2 (S)2 <=> (Gal)1 (GlcNAc)2 (S)2. Reaction R07807.
(4) (Gal)1 (GlcNAc)2 (S)2 <=> (Gal)1 (GlcNAc)2 (S)1. G13073 + H2O <=> G13074 + Sulfate (R07808, EC 3.1.6.14). Catalysed by N-acetylglucosamine-6-sulfatase: BV401_08325.
(5) (Gal)1 (GlcNAc)2 (S)1 <=> (Gal)1 (GlcNAc)1 (S)1. G13074 + H2O <=> G01391 + N-Acetyl-D-glucosamine (R07809, EC 3.2.1.52). Catalysed by hexosaminidase: BV401_17705, BV401_18735, BV401_19980.
- Alternative to steps 4-5: (Gal)1 (GlcNAc)2 (S)2 <=> (Gal)1 (GlcNAc)1 (S)1. G13073 + H2O <=> G01391 + N-Acetyl-D-glucosamine 6-sulfate (R07810, EC 3.2.1.52). Catalysed by hexosaminidase: BV401_17705, BV401_18735, BV401_19980.

## dTDP-L-Rha biosynthesis, Glc-1P => dTDP-L-Rha (module M00793, partly present)
(1) D-Glucose 1-phosphate <=> dTDP-glucose. dTTP + D-Glucose 1-phosphate <=> Diphosphate + dTDP-glucose (R02328, EC 2.7.7.24). Catalysed by glucose-1-phosphate thymidylyltransferase: BV401_39185.
(2) dTDP-glucose <=> dTDP-4-oxo-6-deoxy-D-glucose. dTDP-glucose <=> dTDP-4-oxo-6-deoxy-D-glucose + H2O (R06513, EC 4.2.1.46). Catalysed by dTDP-glucose 4,6-dehydratase: BV401_39190.
(3) dTDP-4-oxo-6-deoxy-D-glucose <=> dTDP-4-dehydro-beta-L-rhamnose. Reaction R06514.
(4) dTDP-4-dehydro-beta-L-rhamnose <=> dTDP-L-rhamnose. dTDP-L-rhamnose + NADP+ <=> dTDP-4-dehydro-beta-L-rhamnose + NADPH + H+ (R02777, EC 1.1.1.133). Catalysed by dTDP-4-dehydrorhamnose reductase: BV401_28945.

## Guanine ribonucleotide degradation, GMP => Urate (module M00959, partly present)
(1) GMP <=> Guanosine. GMP + H2O <=> Guanosine + Orthophosphate (R01227, EC 3.1.3.5). Catalysed by 5'-nucleotidase: BV401_21150; 5'-nucleotidase: BV401_18380.
(2) Guanosine <=> Guanine. Guanosine + Orthophosphate <=> Guanine + alpha-D-Ribose 1-phosphate (R02147, EC 2.4.2.1). Catalysed by purine-nucleoside phosphorylase: BV401_19705; purine-nucleoside/S-methyl-5'-thioadenosine phosphorylase / adenosine deaminase: BV401_13535.
(3) Guanine <=> Xanthine. Reaction R01676.
(4) Xanthine <=> Urate. Reaction R02103 (BV401_04225, BV401_04650, BV401_11380, BV401_15480, BV401_40125, BV401_04220, BV401_04655, BV401_11375, BV401_15485, BV401_40130, BV401_04215, BV401_04660, BV401_11370, BV401_15490, BV401_40135), as in step 7 of module M00958.

## Thiamine salvage pathway, HMP/HET => TMP (module M00899, partly present)
(1) 5-(2-Hydroxyethyl)-4-methylthiazole <=> 4-Methyl-5-(2-phosphooxyethyl)thiazole. Reaction R04448.
(2) New starting compound: 4-Amino-5-hydroxymethyl-2-methylpyrimidine <=> 4-Amino-2-methyl-5-(phosphooxymethyl)pyrimidine. ATP + 4-Amino-5-hydroxymethyl-2-methylpyrimidine <=> ADP + 4-Amino-2-methyl-5-(phosphooxymethyl)pyrimidine (R03471, EC 2.7.1.49). Catalysed by hydroxymethylpyrimidine/phosphomethylpyrimidine kinase: BV401_31520.
(3) 4-Amino-2-methyl-5-(phosphooxymethyl)pyrimidine <=> 4-Amino-5-hydroxymethyl-2-methylpyrimidine diphosphate. Reaction R04509 (BV401_31520), as in step 7 of module M00895.
(4) 4-Amino-5-hydroxymethyl-2-methylpyrimidine diphosphate + 4-Methyl-5-(2-phosphooxyethyl)thiazole <=> Thiamin monophosphate. 4-Amino-5-hydroxymethyl-2-methylpyrimidine diphosphate + 4-Methyl-5-(2-phosphooxyethyl)thiazole <=> Diphosphate + Thiamin monophosphate (R03223, EC 2.5.1.3). Catalysed by thiamine-phosphate pyrophosphorylase: BV401_13660.

## Polyamine biosynthesis, arginine => agmatine => putrescine => spermidine (module M00133, partly present)
(1) L-Arginine <=> Agmatine. L-Arginine <=> Agmatine + CO2 (R00566, EC 4.1.1.19). Catalysed by arginine decarboxylase: BV401_04190.
(2) Agmatine <=> Putrescine. Reaction R01157.
(3) New starting compound: S-Adenosyl-L-methionine <=> S-Adenosylmethioninamine. Reaction R00178.
(4) S-Adenosylmethioninamine + Putrescine <=> Spermidine. S-Adenosylmethioninamine + Putrescine <=> 5'-Methylthioadenosine + Spermidine (R01920, EC 2.5.1.16). Catalysed by spermidine synthase: BV401_24245.

## GABA biosynthesis, eukaryotes, putrescine => GABA (module M00135, partly present)
(1) Putrescine <=> N-Acetylputrescine. Reaction R01156.
(2) N-Acetylputrescine <=> N4-Acetylaminobutanal. N-Acetylputrescine + H2O + Oxygen <=> N4-Acetylaminobutanal + Ammonia + Hydrogen peroxide (R04025, EC 1.4.3.4). Catalysed by monoamine oxidase: BV401_08580.
(3) N4-Acetylaminobutanal <=> 4-Acetamidobutanoate. N4-Acetylaminobutanal + NAD+ + H2O <=> 4-Acetamidobutanoate + NADH + H+ (R05050, EC 1.2.1.3). Catalysed by aldehyde dehydrogenase (NAD+): BV401_14780, BV401_21455.
(4) 4-Acetamidobutanoate <=> 4-Aminobutanoate. Reaction R01987.

## Assimilatory nitrate reduction, nitrate => ammonia (module M00531, partly present)
(1) Nitrate <=> Nitrite. Nitrite + Acceptor + H2O <=> Nitrate + Reduced acceptor (R00798, EC 1.7.99.-). Catalysed by assimilatory nitrate reductase catalytic subunit: BV401_15775.
(2) Nitrite <=> Ammonia. Ammonia + 3 NAD+ + 2 H2O <=> Nitrite + 3 NADH + 3 H+ (R00787, EC 1.7.1.15). Catalysed by nitrite reductase (NADH) large subunit: BV401_15865; nitrite reductase (NADH) small subunit: BV401_15870.

## Neocarzinostatin naphthoate moiety biosynthesis, malonyl-CoA => 2-hydroxy-5-methyl-1-naphthoate => 2-hydroxy-7-methoxy-5-methyl-1-naphthoyl-CoA (module M00830, partly present)
(1) Malonyl-CoA <=> 2-Hydroxy-5-methyl-1-naphthoate. Reaction R11125.
